Pathway: Biosynthesis of cofactors - Anguilla anguilla (European eel)
KEGG pathway aang01240
Organism: Anguilla anguilla (European eel) (Eukaryotes > Animals > Fishes > other Teleostei)
Genes are placed on KEGG's reference pathway by orthology. The organism may not use every step.
Class: Pathway map

Heme biosynthesis, animals and fungi, glycine => heme (module M00868, complete in this genome):
Step 1: Glycine => 5-Aminolevulinate. Succinyl-CoA + Glycine <=> 5-Aminolevulinate + CoA + CO2 (R00830, EC 2.3.1.37). Catalysed by 5-aminolevulinate synthase: alas2 (118207820), 118208563, alas1 (118211726).
Step 2: 5-Aminolevulinate => Porphobilinogen. 2 5-Aminolevulinate <=> Porphobilinogen + 2 H2O (R00036, EC 4.2.1.24). Catalysed by porphobilinogen synthase: alad (118212453).
Step 3: Porphobilinogen => Hydroxymethylbilane. 4 Porphobilinogen + H2O <=> Hydroxymethylbilane + 4 Ammonia (R00084, EC 2.5.1.61). Catalysed by hydroxymethylbilane synthase: 118210459, hmbsa (118235552).
Step 4: Hydroxymethylbilane => Uroporphyrinogen III. Hydroxymethylbilane <=> Uroporphyrinogen III + H2O (R03165, EC 4.2.1.75). Catalysed by uroporphyrinogen-III synthase: uros (118221356).
Step 5: Uroporphyrinogen III => Coproporphyrinogen III. Uroporphyrinogen III <=> Coproporphyrinogen III + 4 CO2 (R03197, EC 4.1.1.37). Catalysed by uroporphyrinogen decarboxylase: urod (118230121).
Step 6: Coproporphyrinogen III => Protoporphyrinogen IX. Coproporphyrinogen III + Oxygen <=> Protoporphyrinogen IX + 2 CO2 + 2 H2O (R03220, EC 1.3.3.3). Catalysed by coproporphyrinogen III oxidase: cpox (118214464).
Step 7: Protoporphyrinogen IX => Protoporphyrin. Protoporphyrinogen IX + 3 Oxygen <=> Protoporphyrin + 3 Hydrogen peroxide (R03222, EC 1.3.3.4). Catalysed by protoporphyrinogen/coproporphyrinogen III oxidase: ppox (118236323).
Step 8: Protoporphyrin => Heme. Protoporphyrin + Fe2+ <=> Heme + 2 H+ (R00310, EC 4.98.1.1). Catalysed by protoporphyrin/coproporphyrin ferrochelatase: fech (118213071).

NAD biosynthesis, tryptophan => quinolinate => NAD (module M00912, complete in this genome):
Step 1: L-Tryptophan => L-Formylkynurenine. L-Tryptophan + Oxygen <=> L-Formylkynurenine (R00678, EC 1.13.11.11, 1.13.11.52). Catalysed by tryptophan 2,3-dioxygenase: 118227143; indoleamine 2,3-dioxygenase: 118212365, ido1 (118237252).
Step 2: L-Formylkynurenine => L-Kynurenine. L-Formylkynurenine + H2O <=> Formate + L-Kynurenine (R01959, EC 3.5.1.9). Catalysed by arylformamidase: 118216841, afmid (118221486).
Step 3: L-Kynurenine => 3-Hydroxy-L-kynurenine. L-Kynurenine + Oxygen + NADPH + H+ <=> 3-Hydroxy-L-kynurenine + NADP+ + H2O (R01960, EC 1.14.13.9). Catalysed by kynurenine 3-monooxygenase: 118217675.
Step 4: 3-Hydroxy-L-kynurenine => 3-Hydroxyanthranilate. 3-Hydroxy-L-kynurenine + H2O <=> 3-Hydroxyanthranilate + L-Alanine (R02668, EC 3.7.1.3). Catalysed by kynureninase: kynu (118222518).
Step 5: 3-Hydroxyanthranilate => 2-Amino-3-carboxymuconate semialdehyde. 3-Hydroxyanthranilate + Oxygen <=> 2-Amino-3-carboxymuconate semialdehyde (R02665, EC 1.13.11.6). Catalysed by 3-hydroxyanthranilate 3,4-dioxygenase: haao (118218501).
Step 6: 2-Amino-3-carboxymuconate semialdehyde => Quinolinate. Quinolinate + H2O <=> 2-Amino-3-carboxymuconate semialdehyde (R04293). Non-enzymatic.
Step 7: Quinolinate => Nicotinate D-ribonucleotide. Nicotinate D-ribonucleotide + Diphosphate + CO2 <=> Quinolinate + 5-Phospho-alpha-D-ribose 1-diphosphate (R03348, EC 2.4.2.19). Catalysed by nicotinate-nucleotide pyrophosphorylase (carboxylating): 118221649.
Step 8: Nicotinate D-ribonucleotide => Deamino-NAD+. ATP + Nicotinate D-ribonucleotide <=> Diphosphate + Deamino-NAD+ (R03005, EC 2.7.7.1, 2.7.7.18). Catalysed by nicotinamide mononucleotide adenylyltransferase: nmnat1 (118210983), nmnat2 (118229303), nmnat3 (118229652).
Step 9: Deamino-NAD+ => NAD+. ATP + Deamino-NAD+ + L-Glutamine + H2O <=> AMP + Diphosphate + NAD+ + L-Glutamate (R00257, EC 6.3.5.1). Catalysed by NAD+ synthase (glutamine-hydrolysing): nadsyn1 (118214838).

Ubiquinone biosynthesis, eukaryotes, 4-hydroxybenzoate + polyprenyl-PP => ubiquinone (module M00128, complete in this genome):
Step 1: 4-Hydroxybenzoate + all-trans-Polyprenyl diphosphate => 4-Hydroxy-3-polyprenylbenzoate. all-trans-Polyprenyl diphosphate + 4-Hydroxybenzoate <=> 4-Hydroxy-3-polyprenylbenzoate + Diphosphate (R05000, EC 2.5.1.39). Catalysed by 4-hydroxybenzoate polyprenyltransferase: coq2 (118237193).
Step 2: 4-Hydroxy-3-polyprenylbenzoate => 3,4-Dihydroxy-5-polyprenylbenzoate. 4-Hydroxy-3-polyprenylbenzoate + 2 Reduced [2Fe-2S] ferredoxin + Oxygen + 2 H+ <=> 3,4-Dihydroxy-5-polyprenylbenzoate + 2 Oxidized [2Fe-2S] ferredoxin + H2O (R08770, EC 1.14.15.45). Catalysed by 4-hydroxy-3-polyprenylbenzoate 5-hydroxylase / 2-methoxy-6-polyprenylphenol 4-hydroxylase: coq6 (118212628).
Step 3: 3,4-Dihydroxy-5-polyprenylbenzoate => 3-Methoxy-4-hydroxy-5-polyprenylbenzoate. 3,4-Dihydroxy-5-polyprenylbenzoate + S-Adenosyl-L-methionine <=> 3-Methoxy-4-hydroxy-5-polyprenylbenzoate + S-Adenosyl-L-homocysteine (R08771, EC 2.1.1.114). Catalysed by polyprenyldihydroxybenzoate methyltransferase / 3-demethylubiquinol 3-O-methyltransferase: coq3 (118231080).
Step 4: 3-Methoxy-4-hydroxy-5-polyprenylbenzoate => 2-Polyprenyl-6-methoxyphenol. 3-Methoxy-4-hydroxy-5-polyprenylbenzoate <=> 2-Polyprenyl-6-methoxyphenol + CO2 (R08772, EC 4.1.1.130). Catalysed by 4-hydroxy-3-methoxy-5-polyprenylbenzoate decarboxylase: coq4 (118212934).
Step 5: 2-Polyprenyl-6-methoxyphenol => 2-Methoxy-6-all-trans-polyprenyl-1,4-benzoquinol. 2-Polyprenyl-6-methoxyphenol + 2 Reduced [2Fe-2S] ferredoxin + Oxygen + 2 H+ <=> 2-Methoxy-6-all-trans-polyprenyl-1,4-benzoquinol + 2 Oxidized [2Fe-2S] ferredoxin + H2O (R13426, EC 1.14.15.46). Catalysed by 4-hydroxy-3-polyprenylbenzoate 5-hydroxylase / 2-methoxy-6-polyprenylphenol 4-hydroxylase: coq6.
Step 6: 2-Methoxy-6-all-trans-polyprenyl-1,4-benzoquinol => 5-Methoxy-2-methyl-3-(all-trans-polyprenyl)benzene-1,4-diol. S-Adenosyl-L-methionine + 2-Methoxy-6-all-trans-polyprenyl-1,4-benzoquinol <=> S-Adenosyl-L-homocysteine + 5-Methoxy-2-methyl-3-(all-trans-polyprenyl)benzene-1,4-diol (R09737, EC 2.1.1.201). Catalysed by 2-methoxy-6-polyprenyl-1,4-benzoquinol methylase: coq5 (118237258).
Step 7: 5-Methoxy-2-methyl-3-(all-trans-polyprenyl)benzene-1,4-diol => 2-Polyprenyl-3-methyl-6-methoxy-1,4-benzoquinone. Reaction R13456. No gene is listed for this step.
Step 8: 2-Polyprenyl-3-methyl-6-methoxy-1,4-benzoquinone => 2-Polyprenyl-3-methyl-5-hydroxy-6-methoxy-1,4-benzoquinone. 2-Polyprenyl-3-methyl-6-methoxy-1,4-benzoquinone + NADH + Oxygen <=> 2-Polyprenyl-3-methyl-5-hydroxy-6-methoxy-1,4-benzoquinone + NAD+ + H2O (R13408, EC 1.14.13.253). Catalysed by 3-demethoxyubiquinone 3-hydroxylase (NADH): coq7 (118216174).
Step 9: 2-Polyprenyl-3-methyl-5-hydroxy-6-methoxy-1,4-benzoquinone => Ubiquinone. 2-Polyprenyl-3-methyl-5-hydroxy-6-methoxy-1,4-benzoquinone + S-Adenosyl-L-methionine <=> Ubiquinone + S-Adenosyl-L-homocysteine (R08781, EC 2.1.1.64). Catalysed by polyprenyldihydroxybenzoate methyltransferase / 3-demethylubiquinol 3-O-methyltransferase: coq3.

Adenine ribonucleotide biosynthesis, IMP => ADP,ATP (module M00049, complete in this genome):
Step 1: IMP => N6-(1,2-Dicarboxyethyl)-AMP. GTP + IMP + L-Aspartate <=> GDP + Orthophosphate + N6-(1,2-Dicarboxyethyl)-AMP (R01135, EC 6.3.4.4). Catalysed by adenylosuccinate synthase: 118217702, 118221487, adss2l (118224338), 118229024.
Step 2: N6-(1,2-Dicarboxyethyl)-AMP => AMP. N6-(1,2-Dicarboxyethyl)-AMP <=> Fumarate + AMP (R01083, EC 4.3.2.2). Catalysed by adenylosuccinate lyase: adsl (118217312).
Step 3: AMP => ADP. ATP + AMP <=> 2 ADP (R00127, EC 2.7.4.3). Catalysed by adenylate kinase: ak5l (118206525), ak1 (118212088), ak7b (118225425), ak4 (118225687), 118226595, 118229044, ak5 (118230470), ak2 (118233420), ak8 (118237072); adenylate kinase: ak6 (118206283); adenylate/nucleoside-diphosphate kinase: ak9 (118229720). Alternatively: Nucleoside triphosphate + AMP <=> NDP + ADP (R00333, EC 2.7.4.10). Catalysed by nucleoside-triphosphate--adenylate kinase: ak3 (118212605).
Step 4: ADP => ATP. ATP + NDP <=> ADP + Nucleoside triphosphate (R00331, EC 2.7.4.6). Catalysed by nucleoside-diphosphate kinase: nme7 (118214170), 118217190, nme3 (118217322), 118217333, 118220294, nme2a (118220807), nme6 (118229139); adenylate/nucleoside-diphosphate kinase: ak9.

Pyrimidine ribonucleotide biosynthesis, UMP => UDP/UTP,CDP/CTP (module M00052, complete in this genome):
Step 1: UMP <=> UDP. ATP + UMP <=> ADP + UDP (R00158, EC 2.7.4.14). Catalysed by UMP-CMP kinase: 118224498, cmpk1 (118229794); UMP-CMP kinase 2, mitochondrial: cmpk2 (118214480).
Step 2: UDP <=> UTP. ATP + UDP <=> ADP + UTP (R00156, EC 2.7.4.6). Catalysed by nucleoside-diphosphate kinase: nme7, 118217190, nme3, 118217333, 118220294, nme2a, nme6; adenylate/nucleoside-diphosphate kinase: ak9.
Step 3: UTP => CTP. ATP + UTP + Ammonia <=> ADP + Orthophosphate + CTP (R00571, EC 6.3.4.2). Catalysed by CTP synthase: ctps1b (118225252). Alternatively: ATP + UTP + L-Glutamine + H2O <=> ADP + Orthophosphate + CTP + L-Glutamate (R00573, EC 6.3.4.2). Catalysed by CTP synthase: ctps1b.
Step 4: CTP <=> CDP. ATP + CDP <=> ADP + CTP (R00570, EC 2.7.4.6). Catalysed by nucleoside-diphosphate kinase: nme7, 118217190, nme3, 118217333, 118220294, nme2a, nme6; adenylate/nucleoside-diphosphate kinase: ak9.

Coenzyme A biosynthesis, pantothenate => CoA (module M00120, complete in this genome):
Step 1: Pantothenate => D-4'-Phosphopantothenate. ATP + Pantothenate <=> ADP + D-4'-Phosphopantothenate (R03018, EC 2.7.1.33). Catalysed by type II pantothenate kinase: 118221124, 118222549, pank2 (118227882).
Step 2: D-4'-Phosphopantothenate => (R)-4'-Phosphopantothenoyl-L-cysteine. ATP + D-4'-Phosphopantothenate + L-Cysteine <=> AMP + Diphosphate + (R)-4'-Phosphopantothenoyl-L-cysteine (R04230, EC 6.3.2.51). Catalysed by phosphopantothenate---cysteine ligase (ATP): ppcs (118211730).
Step 3: (R)-4'-Phosphopantothenoyl-L-cysteine => Pantetheine 4'-phosphate. (R)-4'-Phosphopantothenoyl-L-cysteine <=> Pantetheine 4'-phosphate + CO2 (R03269, EC 4.1.1.36). Catalysed by phosphopantothenoylcysteine decarboxylase: ppcdc (118215728).
Step 4: Pantetheine 4'-phosphate => Dephospho-CoA. ATP + Pantetheine 4'-phosphate <=> Diphosphate + Dephospho-CoA (R03035, EC 2.7.7.3). Catalysed by phosphopantetheine adenylyltransferase / dephospho-CoA kinase: coasy (118220694).
Step 5: Dephospho-CoA => CoA. ATP + Dephospho-CoA <=> ADP + CoA (R00130, EC 2.7.1.24). Catalysed by dephospho-CoA kinase: dcakd (118221226); phosphopantetheine adenylyltransferase / dephospho-CoA kinase: coasy.

Molybdenum cofactor biosynthesis, GTP => molybdenum cofactor (module M00880, complete in this genome):
Step 1: GTP => (8S)-3',8-Cyclo-7,8-dihydroguanosine 5'-triphosphate. GTP + S-Adenosyl-L-methionine + Reduced acceptor <=> (8S)-3',8-Cyclo-7,8-dihydroguanosine 5'-triphosphate + 5'-Deoxyadenosine + L-Methionine + Acceptor (R09394, EC 4.1.99.22). Catalysed by GTP 3',8-cyclase / cyclic pyranopterin monophosphate synthase: mocs1 (118230697).
Step 2: (8S)-3',8-Cyclo-7,8-dihydroguanosine 5'-triphosphate => Precursor Z. (8S)-3',8-Cyclo-7,8-dihydroguanosine 5'-triphosphate + H2O <=> Precursor Z + Diphosphate (R11372, EC 4.6.1.17). Catalysed by GTP 3',8-cyclase / cyclic pyranopterin monophosphate synthase: mocs1.
Step 3: Precursor Z => Molybdopterin. Precursor Z + 2 Thiocarboxy-[sulfur-carrier protein] <=> Molybdopterin + 2 Sulfur-carrier protein (R09395, EC 2.8.1.12). Catalysed by molybdopterin synthase catalytic subunit: 118212871.
Step 4: Molybdopterin => Adenylated molybdopterin. ATP + Molybdopterin <=> Diphosphate + Adenylated molybdopterin (R09726, EC 2.7.7.75). Catalysed by gephyrin: 118230618, gphna (118233186).
Step 5: Adenylated molybdopterin => Molybdoenzyme molybdenum cofactor. Adenylated molybdopterin + Molybdate <=> Molybdoenzyme molybdenum cofactor + AMP + H2O (R09735, EC 2.10.1.1). Catalysed by gephyrin: 118230618, gphna.

C1-unit interconversion, eukaryotes (module M00141, complete in this genome):
Step 1: Tetrahydrofolate => 5,10-Methylenetetrahydrofolate. 5,10-Methylenetetrahydrofolate + Glycine + H2O <=> Tetrahydrofolate + L-Serine (R00945, EC 2.1.2.1). Catalysed by glycine hydroxymethyltransferase: shmt2 (118211373), shmt1 (118216481).
Step 2: 5,10-Methylenetetrahydrofolate <=> 5,10-Methenyltetrahydrofolate. 5,10-Methylenetetrahydrofolate + NADP+ <=> 5,10-Methenyltetrahydrofolate + NADPH (R01220, EC 1.5.1.5). Catalysed by methylenetetrahydrofolate dehydrogenase (NADP+) / methenyltetrahydrofolate cyclohydrolase / formyltetrahydrofolate synthetase: mthfd1b (118226224), 118229883.
Step 3: 5,10-Methenyltetrahydrofolate <=> 10-Formyltetrahydrofolate. 5,10-Methenyltetrahydrofolate + H2O <=> 10-Formyltetrahydrofolate + H+ (R01655, EC 3.5.4.9). Catalysed by methylenetetrahydrofolate dehydrogenase (NADP+) / methenyltetrahydrofolate cyclohydrolase / formyltetrahydrofolate synthetase: mthfd1b, 118229883.
Step 4: 10-Formyltetrahydrofolate => Tetrahydrofolate. Tetrahydrofolate + Formate + ATP <=> ADP + Orthophosphate + 10-Formyltetrahydrofolate (R00943, EC 6.3.4.3). Catalysed by methylenetetrahydrofolate dehydrogenase (NADP+) / methenyltetrahydrofolate cyclohydrolase / formyltetrahydrofolate synthetase: mthfd1b, 118229883; monofunctional C1-tetrahydrofolate synthase, mitochondrial: mthfd1l (118228770).

Lipoic acid biosynthesis, animals and bacteria, octanoyl-ACP => dihydrolipoyl-H => dihydrolipoyl-E2 (module M00883, complete in this genome):
Step 1: Octanoyl-[acp] => [Glycine cleavage system H]-N6-octanoyl-L-lysine. Octanoyl-[acp] + Glycine cleavage system H <=> [Glycine cleavage system H]-N6-octanoyl-L-lysine + Acyl-carrier protein (R12428, EC 2.3.1.181). Catalysed by lipoyl(octanoyl) transferase 2: lipt2 (118235123).
Step 2: [Glycine cleavage system H]-N6-octanoyl-L-lysine => Dihydrolipoylprotein. [Glycine cleavage system H]-N6-octanoyl-L-lysine + [Fe-S] cluster scaffold protein carrying a [4Fe-4S]2+ cluster + 2 S-Adenosyl-L-methionine + 2 Reduced [2Fe-2S] ferredoxin + 8 H+ <=> Dihydrolipoylprotein + [Fe-S] cluster scaffold protein + 2 Hydrogen sulfide + 4 Fe2+ + 2 L-Methionine + 2 5'-Deoxyadenosine + 2 Oxidized [2Fe-2S] ferredoxin (R12424, EC 2.8.1.8). Catalysed by lipoyl synthase: lias (118227800).
Step 3: Dihydrolipoylprotein => Enzyme N6-(dihydrolipoyl)lysine. Dihydrolipoylprotein + Lipoyl-carrier protein E2 <=> Glycine cleavage system H + Enzyme N6-(dihydrolipoyl)lysine (R12432, EC 2.3.1.204). Catalysed by lipoyltransferase 1: lipt1 (118214647).

Glutathione biosynthesis, glutamate => glutathione (module M00118, complete in this genome):
Step 1: L-Glutamate => gamma-L-Glutamyl-L-cysteine. ATP + L-Glutamate + L-Cysteine <=> ADP + Orthophosphate + gamma-L-Glutamyl-L-cysteine (R00894, EC 6.3.2.2). Catalysed by glutamate---cysteine ligase catalytic subunit: gclc (118218194); glutamate---cysteine ligase regulatory subunit: gclm (118225395).
Step 2: gamma-L-Glutamyl-L-cysteine => Glutathione. ATP + gamma-L-Glutamyl-L-cysteine + Glycine <=> ADP + Orthophosphate + Glutathione (R00497, EC 6.3.2.3). Catalysed by glutathione synthase: gss (118207913), 118216157.

Ascorbate biosynthesis, animals, glucose-1P => ascorbate (module M00129, partly present):
Step 1: D-Glucose 1-phosphate => UDP-glucose. UTP + D-Glucose 1-phosphate <=> Diphosphate + UDP-glucose (R00289, EC 2.7.7.9). Catalysed by UTP--glucose-1-phosphate uridylyltransferase: ugp2b (118217891), 118220594.
Step 2: UDP-glucose => UDP-glucuronate. UDP-glucose + H2O + 2 NAD+ <=> UDP-glucuronate + 2 NADH + 2 H+ (R00286, EC 1.1.1.22). Catalysed by UDPglucose 6-dehydrogenase: 118222226, ugdh (118227795), 118235450.
Step 3: UDP-glucuronate => beta-D-Glucuronoside. UDP-glucuronate + ROH <=> UDP + beta-D-Glucuronoside (R01383, EC 2.4.1.17). Catalysed by glucuronosyltransferase: ugt5e1 (118207666), 118213040, 118214724, 118214725, 118215312, 118215445, 118219474, 118223643, 118227637, 118227638, 118227639.
Step 4: beta-D-Glucuronoside => D-Glucuronate. H2O + beta-D-Glucuronoside <=> D-Glucuronate + Alcohol (R01478, EC 3.2.1.31). Catalysed by beta-glucuronidase: gusb (118235632).
Step 5: D-Glucuronate => L-Gulonate. L-Gulonate + NADP+ <=> D-Glucuronate + NADPH + H+ (R01481, EC 1.1.1.2). Catalysed by alcohol dehydrogenase (NADP+): akr1a1a (118206560), akr1a1b (118225619).
Step 6: L-Gulonate => L-Gulono-1,4-lactone. L-Gulono-1,4-lactone + H2O <=> L-Gulonate (R02933, EC 3.1.1.17). Catalysed by gluconolactonase: rgn (118214332).
Step 7: L-Gulono-1,4-lactone => Ascorbate. Reaction R03184 then R00647 or R10053. No gene is listed for this step.

De novo pyrimidine biosynthesis, glutamine (+ PRPP) => UMP (module M00051, partly present):
Step 1: L-Glutamine => Carbamoyl phosphate. 2 ATP + L-Glutamine + HCO3- + H2O <=> 2 ADP + Orthophosphate + L-Glutamate + Carbamoyl phosphate (R00575, EC 6.3.5.5). Catalysed by carbamoyl-phosphate synthase / aspartate carbamoyltransferase / dihydroorotase: cad (118229767).
Step 2: Carbamoyl phosphate => N-Carbamoyl-L-aspartate. Carbamoyl phosphate + L-Aspartate <=> Orthophosphate + N-Carbamoyl-L-aspartate (R01397, EC 2.1.3.2). Catalysed by carbamoyl-phosphate synthase / aspartate carbamoyltransferase / dihydroorotase: cad.
Step 3: N-Carbamoyl-L-aspartate => (S)-Dihydroorotate. (S)-Dihydroorotate + H2O <=> N-Carbamoyl-L-aspartate (R01993, EC 3.5.2.3). Catalysed by carbamoyl-phosphate synthase / aspartate carbamoyltransferase / dihydroorotase: cad.
Step 4: (S)-Dihydroorotate => Orotate. (S)-Dihydroorotate + Quinone <=> Orotate + Hydroquinone (R01868, EC 1.3.5.2). Catalysed by dihydroorotate dehydrogenase: dhodh (118228380).
Step 5: Orotate + 5-Phospho-alpha-D-ribose 1-diphosphate => Orotidine 5'-phosphate. Orotidine 5'-phosphate + Diphosphate <=> Orotate + 5-Phospho-alpha-D-ribose 1-diphosphate (R01870, EC 2.4.2.10). Catalysed by uridine monophosphate synthetase: umps (118222428).
Step 6: Orotidine 5'-phosphate => UMP. Orotidine 5'-phosphate <=> UMP + CO2 (R00965, EC 4.1.1.23). Catalysed by uridine monophosphate synthetase: umps.

Heme biosynthesis, bacteria, glutamyl-tRNA => coproporphyrin III => heme (module M00926, partly present):
Step 1: L-Glutamyl-tRNA(Glu) => (S)-4-Amino-5-oxopentanoate. Reaction R04109. No gene is listed for this step.
Step 2: (S)-4-Amino-5-oxopentanoate => 5-Aminolevulinate. Reaction R02272. No gene is listed for this step.
Step 3: 5-Aminolevulinate => Porphobilinogen. Reaction R00036 (alad), as in step 2 of module M00868.
Step 4: Porphobilinogen => Hydroxymethylbilane. Reaction R00084 (118210459, hmbsa), as in step 3 of module M00868.
Step 5: Hydroxymethylbilane => Uroporphyrinogen III. Reaction R03165 (uros), as in step 4 of module M00868.
Step 6: Uroporphyrinogen III => Coproporphyrinogen III. Reaction R03197 (urod), as in step 5 of module M00868.
Step 7: Coproporphyrinogen III => Coproporphyrin III. Coproporphyrinogen III + 3 Oxygen <=> Coproporphyrin III + 3 Hydrogen peroxide (R04178, EC 1.3.3.15). Catalysed by protoporphyrinogen/coproporphyrinogen III oxidase: ppox.
Step 8: Coproporphyrin III => Fe-coproporphyrin III. Fe-coproporphyrin III + 2 H+ <=> Coproporphyrin III + Fe2+ (R11329, EC 4.99.1.9). Catalysed by protoporphyrin/coproporphyrin ferrochelatase: fech.
Step 9: Fe-coproporphyrin III => Heme. Reaction R11522. No gene is listed for this step.

NAD biosynthesis, aspartate => quinolinate => NAD (module M00115, partly present):
Step 1: L-Aspartate => Iminoaspartate. L-Aspartate + NAD+ <=> Iminoaspartate + NADH + H+ (R07410, EC 1.4.1.21). Catalysed by aspartate dehydrogenase: aspdh (118216523). Alternatively: L-Aspartate + NADP+ <=> Iminoaspartate + NADPH + H+ (R07407, EC 1.4.1.21). Catalysed by aspartate dehydrogenase: aspdh.
Step 2: Iminoaspartate => Quinolinate. Reaction R04292. No gene is listed for this step.
Step 3: Quinolinate => Nicotinate D-ribonucleotide. Reaction R03348 (118221649), as in step 7 of module M00912.
Step 4: Nicotinate D-ribonucleotide => Deamino-NAD+. Reaction R03005 (nmnat1, nmnat2, nmnat3), as in step 8 of module M00912.
Step 5: Deamino-NAD+ => NAD+. Reaction R00257 (nadsyn1), as in step 9 of module M00912.

Lipoic acid biosynthesis, plants and bacteria, octanoyl-ACP => dihydrolipoyl-E2/H (module M00881, partly present):
Step 1: Octanoyl-[acp] => [Lipoyl-carrier protein E2]-N6-octanoyl-L-lysine. Octanoyl-[acp] + Lipoyl-carrier protein E2 <=> [Lipoyl-carrier protein E2]-N6-octanoyl-L-lysine + Acyl-carrier protein (R12427, EC 2.3.1.181). Catalysed by lipoyltransferase 1: lipt1.
Step 2: [Lipoyl-carrier protein E2]-N6-octanoyl-L-lysine => Enzyme N6-(dihydrolipoyl)lysine. [Lipoyl-carrier protein E2]-N6-octanoyl-L-lysine + [Fe-S] cluster scaffold protein carrying a [4Fe-4S]2+ cluster + 2 S-Adenosyl-L-methionine + 2 Reduced [2Fe-2S] ferredoxin + 8 H+ <=> Enzyme N6-(dihydrolipoyl)lysine + [Fe-S] cluster scaffold protein + 2 Hydrogen sulfide + 4 Fe2+ + 2 L-Methionine + 2 5'-Deoxyadenosine + 2 Oxidized [2Fe-2S] ferredoxin (R12423, EC 2.8.1.8). Catalysed by lipoyl synthase: lias.
Step 3: From the substrate of step 1: Octanoyl-[acp] => [Glycine cleavage system H]-N6-octanoyl-L-lysine. Reaction R12428 (lipt2), as in step 1 of module M00883.
Step 4: [Glycine cleavage system H]-N6-octanoyl-L-lysine => Dihydrolipoylprotein. Reaction R12424 (lias), as in step 2 of module M00883.

Further reactions:
- L-Glutamate => L-Glutamyl-tRNA(Glu). tRNA(Glu) + L-Glutamate + ATP <=> L-Glutamyl-tRNA(Glu) + Diphosphate + AMP (R05578, EC 6.1.1.17). Catalysed by glutamyl-tRNA synthetase: ears2 (118216776); bifunctional glutamyl/prolyl-tRNA synthetase: eprs1 (118236101).
- Malonyl-[acp] methyl ester => 3-Ketoglutaryl-[acp] methyl ester. Malonyl-[acp] methyl ester + Malonyl-[acyl-carrier protein] <=> 3-Ketoglutaryl-[acp] methyl ester + CO2 + Acyl-carrier protein (R10115, EC 2.3.1.179). Catalysed by 3-oxoacyl-[acyl-carrier-protein] synthase II: oxsm (118234409).
- Glutaryl-[acp] methyl ester => 3-Ketopimeloyl-[acp] methyl ester. Glutaryl-[acp] methyl ester + Malonyl-[acyl-carrier protein] <=> 3-Ketopimeloyl-[acp] methyl ester + CO2 + Acyl-carrier protein (R10119, EC 2.3.1.179). Catalysed by 3-oxoacyl-[acyl-carrier-protein] synthase II: oxsm.
- Riboflavin => FMN. ATP + Riboflavin <=> ADP + FMN (R00549, EC 2.7.1.26). Catalysed by riboflavin kinase: 118212081, rfk (118237395).
- FMN => FAD. ATP + FMN <=> Diphosphate + FAD (R00161, EC 2.7.7.2). Catalysed by FAD synthetase: flad1 (118213923).
- 5-Methoxy-2-methyl-3-(all-trans-polyprenyl)benzene-1,4-diol => 3-Demethylubiquinol. 5-Methoxy-2-methyl-3-(all-trans-polyprenyl)benzene-1,4-diol + Reduced acceptor + Oxygen <=> 3-Demethylubiquinol + Acceptor + H2O (R12067, EC 1.14.99.60). Catalysed by 3-demethoxyubiquinol 3-hydroxylase: coq7.
- Cob(II)yrinate a,c diamide => Adenosyl cobyrinate a,c diamide. 2 ATP + 2 Cob(II)yrinate a,c diamide + [Reduced NADPH---hemoprotein reductase] <=> 2 Triphosphate + 2 Adenosyl cobyrinate a,c diamide + [Oxidized NADPH---hemoprotein reductase] (R12184, EC 2.5.1.17). Catalysed by cob(I)alamin adenosyltransferase: mmab (118237213).
- D-Fructose 6-phosphate => D-Mannose 6-phosphate. D-Mannose 6-phosphate <=> D-Fructose 6-phosphate (R00772, EC 5.3.1.8). Catalysed by mannose-6-phosphate isomerase: mpi (118215791).
- D-Mannose 6-phosphate <=> D-Mannose 1-phosphate (R01818, EC 5.4.2.8). Catalysed by phosphomannomutase: 118217234, pmm2 (118220077), 118220184.
- D-Mannose 1-phosphate => GDP-mannose. GTP + D-Mannose 1-phosphate <=> Diphosphate + GDP-mannose (R00885, EC 2.7.7.13). Catalysed by mannose-1-phosphate guanylyltransferase: gmppb (118211436), gmppaa (118222433).
- Dihydropteroate => Dihydrofolate. ATP + Dihydropteroate + L-Glutamate <=> ADP + Orthophosphate + Dihydrofolate (R02237, EC 6.3.2.17). Catalysed by folylpolyglutamate synthase: fpgs (118213283).
- Dihydrofolate <=> Tetrahydrofolate. Tetrahydrofolate + NAD+ <=> Dihydrofolate + NADH + H+ (R00936, EC 1.5.1.3). Catalysed by dihydrofolate reductase: 118206669, 118212163, zgc:153031 (118218752).
- Dihydrofolate <=> Tetrahydrofolate. Tetrahydrofolate + NADP+ <=> Dihydrofolate + NADPH + H+ (R00939, EC 1.5.1.3). Catalysed by dihydrofolate reductase: 118206669, 118212163, zgc:153031.
- 2-Oxo-3-hydroxy-4-phosphobutanoate <=> O-Phospho-4-hydroxy-L-threonine. O-Phospho-4-hydroxy-L-threonine + 2-Oxoglutarate <=> 2-Oxo-3-hydroxy-4-phosphobutanoate + L-Glutamate (R05085, EC 2.6.1.52). Catalysed by phosphoserine aminotransferase: psat1 (118206243).
- Pyridoxine phosphate => Pyridoxal phosphate. Pyridoxine phosphate + Oxygen <=> Hydrogen peroxide + Pyridoxal phosphate (R00278, EC 1.4.3.5). Catalysed by pyridoxamine 5'-phosphate oxidase: pnpo (118220144).
- Thiamin monophosphate => Thiamine. Thiamin monophosphate + H2O <=> Thiamine + Orthophosphate (R02135, EC 3.1.3.1). Catalysed by alkaline phosphatase: alpl (118207361), alp3 (118209986), alpi.1 (118224715), 118225178, alpi.2 (118229694).
- Thiamine => Thiamin diphosphate. ATP + Thiamine <=> AMP + Thiamin diphosphate (R00619, EC 2.7.6.2). Catalysed by thiamine pyrophosphokinase: tpk1 (118232884).
- L-Valine <=> 3-Methyl-2-oxobutanoic acid. L-Valine + 2-Oxoglutarate <=> 3-Methyl-2-oxobutanoic acid + L-Glutamate (R01214, EC 2.6.1.42). Catalysed by branched-chain amino acid aminotransferase: bcat2 (118217357), 118221130, bcat1 (118231194).
- 3-Aminopropanal => beta-Alanine. 3-Aminopropanal + NAD+ + H2O <=> beta-Alanine + NADH + H+ (R00904, EC 1.2.1.3). Catalysed by aldehyde dehydrogenase (NAD+): 118206355, 118209883, 118209884, aldh16a1 (118216667), 118235782, 118235783.
- 7,8-Dihydroneopterin 3'-triphosphate => 7,8-Dihydroneopterin. 7,8-Dihydroneopterin 3'-triphosphate + 3 H2O <=> 7,8-Dihydroneopterin + 3 Orthophosphate (R04620, EC 3.1.3.1). Catalysed by alkaline phosphatase: alpl, alp3, alpi.1, 118225178, alpi.2.
- Phylloquinol => Vitamin K1 epoxide. Gla protein + Vitamin K1 epoxide + H2O <=> Gla protein precursor + Phylloquinol + CO2 + Oxygen (R05144, EC 4.1.1.90). Catalysed by vitamin K-dependent gamma-carboxylase: ggcx (118213230).
- Vitamin K1 epoxide => Phylloquinone. Phylloquinone + Oxidized dithiothreitol + H2O <=> Vitamin K1 epoxide + Dithiothreitol (R03511, EC 1.17.4.4). Catalysed by vitamin-K-epoxide reductase (warfarin-sensitive): 118209798, vkorc1 (118220282), vkorc1l1 (118235633).
- Phylloquinone => Phylloquinol. Phylloquinone + NADH + H+ <=> Phylloquinol + NAD+ (R03816, EC 1.6.5.2). Catalysed by NAD(P)H dehydrogenase (quinone): 118215505, nqo1 (118227780).
- Heme => Heme O. Heme + H2O + trans,trans-Farnesyl diphosphate <=> Heme O + Diphosphate (R07411, EC 2.5.1.141). Catalysed by heme o synthase: cox10 (118219490).
- Heme O => Heme A. Heme O + H2O + 2 Acceptor <=> Heme A + 2 Reduced acceptor (R07412, EC 1.17.99.9). Catalysed by heme a synthase: cox15 (118217904).
- GTP => 7,8-Dihydroneopterin 3'-triphosphate. GTP + H2O <=> 7,8-Dihydroneopterin 3'-triphosphate + Formate (R00424, EC 3.5.4.16). Catalysed by GTP cyclohydrolase IA: gch2 (118217972), gch1 (118220149), 118221856.
- 7,8-Dihydroneopterin 3'-triphosphate => 6-Pyruvoyltetrahydropterin. 7,8-Dihydroneopterin 3'-triphosphate <=> 6-Pyruvoyltetrahydropterin + Triphosphate (R04286, EC 4.2.3.12). Catalysed by 6-pyruvoyltetrahydropterin/6-carboxytetrahydropterin synthase: pts (118216587).
- 6-Pyruvoyltetrahydropterin => Tetrahydrobiopterin. Tetrahydrobiopterin + 2 NADP+ <=> 6-Pyruvoyltetrahydropterin + 2 NADPH + 2 H+ (R08208, EC 1.1.1.153). Catalysed by sepiapterin reductase: spra (118212245).
- Menaquinol => 2,3-Epoxymenaquinone. 2,3-Epoxymenaquinone + Gla protein + H2O <=> Menaquinol + Gla protein precursor + CO2 + Oxygen (R09991, EC 4.1.1.90). Catalysed by vitamin K-dependent gamma-carboxylase: ggcx.
- 2,3-Epoxymenaquinone => Menaquinone. 2,3-Epoxymenaquinone + Dithiothreitol <=> Menaquinone + Oxidized dithiothreitol + H2O (R09992, EC 1.17.4.4). Catalysed by vitamin-K-epoxide reductase (warfarin-sensitive): 118209798, vkorc1, vkorc1l1.
- Menaquinone => Menaquinol. Menaquinone + H+ + NADH <=> Menaquinol + NAD+ (R02964, EC 1.6.5.2). Catalysed by NAD(P)H dehydrogenase (quinone): 118215505, nqo1.
- NAD+ => NADP+. ATP + NAD+ <=> ADP + NADP+ (R00104, EC 2.7.1.23). Catalysed by NAD+ kinase: nadka (118207686), nadk2 (118213260), nadkb (118230385).
- Dihydrofolate <=> Folate. Dihydrofolate + NAD+ <=> Folate + NADH + H+ (R02235, EC 1.5.1.3). Catalysed by dihydrofolate reductase: 118206669, 118212163, zgc:153031.
- Folate => Tetrahydrofolate. Tetrahydrofolate + 2 NAD+ <=> Folate + 2 NADH + 2 H+ (R00937, EC 1.5.1.3). Catalysed by dihydrofolate reductase: 118206669, 118212163, zgc:153031.
- Tetrahydrofolate <=> THF-L-glutamate. ATP + Tetrahydrofolate + L-Glutamate <=> ADP + Orthophosphate + THF-L-glutamate (R00942, EC 6.3.2.17). Catalysed by folylpolyglutamate synthase: fpgs.
- Folate => Tetrahydrofolate. Tetrahydrofolate + 2 NADP+ <=> Folate + 2 NADPH + 2 H+ (R00940, EC 1.5.1.3). Catalysed by dihydrofolate reductase: 118206669, 118212163, zgc:153031.
- Dihydrofolate <=> Folate. Dihydrofolate + NADP+ <=> Folate + NADPH + H+ (R02236, EC 1.5.1.3). Catalysed by dihydrofolate reductase: 118206669, 118212163, zgc:153031.
- Enzyme N6-(dihydrolipoyl)lysine <=> Enzyme N6-(lipoyl)lysine. Enzyme N6-(dihydrolipoyl)lysine + NAD+ <=> Enzyme N6-(lipoyl)lysine + NADH + H+ (R07618, EC 1.8.1.4). Catalysed by dihydrolipoyl dehydrogenase: dldh (118231702).
- beta-Carotene => Retinal. beta-Carotene + Oxygen <=> 2 Retinal (R00032, EC 1.13.11.63). Catalysed by beta-carotene 15,15'-dioxygenase: bco1 (118227562), bco1l (118228527).
- Pyridoxal <=> Pyridoxal phosphate. Pyridoxal phosphate + H2O <=> Pyridoxal + Orthophosphate (R00173, EC 3.1.3.74). Catalysed by pyridoxal phosphatase: 118206758, pdxp (118212595); pyridoxal phosphate phosphatase PHOSPHO2: phospho2 (118222899).
- Pyridoxal <=> Pyridoxal phosphate. ATP + Pyridoxal <=> ADP + Pyridoxal phosphate (R00174, EC 2.7.1.35). Catalysed by pyridoxine kinase: 118214460, 118224326.
- L-Methionine => S-Adenosyl-L-methionine. Orthophosphate + Diphosphate + S-Adenosyl-L-methionine <=> ATP + L-Methionine + H2O (R00177, EC 2.5.1.6). Catalysed by S-adenosylmethionine synthetase: mat2ab (118206597), 118212312, mat2al (118213057), mat1a (118217591), 118219723, mat2b (118236293).
- Nicotinate => Nicotinate D-ribonucleotide. Nicotinate D-ribonucleotide + Diphosphate + ADP + Orthophosphate <=> Nicotinate + 5-Phospho-alpha-D-ribose 1-diphosphate + ATP + H2O + H+ (R01724, EC 6.3.4.21). Catalysed by nicotinate phosphoribosyltransferase: naprt (118225951).
- Cob(I)alamin => Cobamide coenzyme. ATP + Cob(I)alamin <=> Triphosphate + Cobamide coenzyme (R01492, EC 2.5.1.17). Catalysed by cob(I)alamin adenosyltransferase: mmab.
- Pyridoxine <=> Pyridoxine phosphate. ATP + Pyridoxine <=> ADP + Pyridoxine phosphate (R01909, EC 2.7.1.35). Catalysed by pyridoxine kinase: 118214460, 118224326.
- Pyridoxine <=> Pyridoxine phosphate. Pyridoxine + Orthophosphate <=> Pyridoxine phosphate + H2O (R01911, EC 3.1.3.74). Catalysed by pyridoxal phosphatase: 118206758, pdxp; pyridoxal phosphate phosphatase PHOSPHO2: phospho2.
- Retinol <=> Retinal. Retinol + NAD+ <=> Retinal + NADH + H+ (R02124, EC 1.1.1.105). Catalysed by all-trans-retinol dehydrogenase (NAD+): sdr16c5b (118225930), si:dkey-221h15.4 (118229768), 118234138.
- 3-(4-Hydroxyphenyl)pyruvate => Homogentisate. 3-(4-Hydroxyphenyl)pyruvate + Oxygen <=> Homogentisate + CO2 (R02521, EC 1.13.11.27). Catalysed by 4-hydroxyphenylpyruvate dioxygenase: 118206996, hpda (118236130).
- L-Cysteine => [Enzyme]-S-sulfanylcysteine. [Enzyme]-cysteine + L-Cysteine <=> [Enzyme]-S-sulfanylcysteine + L-Alanine (R07460, EC 2.8.1.7). Catalysed by cysteine desulfurase: nfs1 (118211447).
- Retinol <=> Retinal. Retinol + NADP+ <=> Retinal + NADPH + H+ (R08379, EC 1.1.1.300). Catalysed by short-chain dehydrogenase/reductase 3: 118208501, dhrs3b (118211933); retinol dehydrogenase 12: rdh12 (118214941), si:ch211-107o10.3 (118215328), 118223314, zgc:112332 (118225694), si:dkey-73n8.3 (118225695), 118232881, crdh (118233951); retinol dehydrogenase 13: 118220321.
- 7,8-Dihydrobiopterin => Tetrahydrobiopterin. Tetrahydrobiopterin + NADP+ <=> 7,8-Dihydrobiopterin + NADPH + H+ (R11765, EC 1.5.1.3). Catalysed by dihydrofolate reductase: 118206669, 118212163, zgc:153031.
- THF-polyglutamate <=> THF-polyglutamate. ATP + THF-polyglutamate(n) + L-Glutamate <=> ADP + Orthophosphate + THF-polyglutamate(n+1) (R04241, EC 6.3.2.17). Catalysed by folylpolyglutamate synthase: fpgs.
- THF-polyglutamate => Tetrahydrofolate. THF-polyglutamate + (n-1) H2O <=> Tetrahydrofolate + (n-1) L-Glutamate (R04242, EC 3.4.19.9). Catalysed by gamma-glutamyl hydrolase: gghl (118237315).

Modules complete in this genome:
- Ubiquinone biosynthesis, eukaryotes, 4-hydroxybenzoate + polyprenyl-PP => ubiquinone (M00128)
- Adenine ribonucleotide biosynthesis, IMP => ADP,ATP (M00049)
- Pyrimidine ribonucleotide biosynthesis, UMP => UDP/UTP,CDP/CTP (M00052)
- C1-unit interconversion, eukaryotes (M00141)
- Glutathione biosynthesis, glutamate => glutathione (M00118)
- Coenzyme A biosynthesis, pantothenate => CoA (M00120)
- Heme biosynthesis, animals and fungi, glycine => heme (M00868)
- Tetrahydrobiopterin biosynthesis, GTP => BH4 (M00842)
- Lipoic acid biosynthesis, eukaryotes, octanoyl-ACP => dihydrolipoyl-H (M00882)
- Lipoic acid biosynthesis, animals and bacteria, octanoyl-ACP => dihydrolipoyl-H => dihydrolipoyl-E2 (M00883)
- Molybdenum cofactor biosynthesis, GTP => molybdenum cofactor (M00880)
- NAD biosynthesis, tryptophan => quinolinate => NAD (M00912)
